One subsystem of lane121s003977_shovill (franciscozorrilla/soil_auxo), a genome-scale metabolic model of an organism or community that the file does not name: 24 reactions and 20 genes.
The model file names no subsystems; reactions are grouped by the subsystem or pathway that their identifiers have in BiGG, VMH, KEGG or MetaCyc, so a group may be only a fragment of its pathway.

reaction | equation | compartment | EC | gene rule | PMID
Tetrahydrodipicolinate acetyltransferase | Acetyl-CoA + H2O + 2,3,4,5-Tetrahydrodipicolinate <=> N Acetyl L 2 amino 6 oxopimelate + CoA | cytosol | 2.3.1.-, 2.3.1.89 | contig00016_60 | -
Acetyl L L diaminopimelate aminotransferase | N Acetyl L 2 amino 6 oxopimelate + L-Glutamate => N6 Acetyl LL 2 6 diaminopimelate + 2-Oxoglutarate | cytosol | - | contig00016_54 | -
N6 acetyl LL 2 6 diaminoheptanedioate amidohydrolase | N6 Acetyl LL 2 6 diaminopimelate + H2O <=> LL-2,6-Diaminoheptanedioate + Acetate | cytosol | - | contig00016_59 | -
Histidinol phosphate transaminase | L-Glutamate + 3-(Imidazol-4-yl)-2-oxopropyl phosphate <=> 2-Oxoglutarate + L-Histidinol phosphate | cytosol | 2.6.1.9 | contig00006_158 or contig00008_69 | -
Arginase | L-Arginine + H2O => L Ornithine + Urea | cytosol | 3.5.3.1 | contig00024_13 | -
Ornithine carbamoyltransferase | Carbamoyl phosphate + L Ornithine <=> L-Citrulline + H+ + Phosphate | cytosol | 2.1.3.3 | contig00013_62 | -
Ornithine transacetylase | N2-Acetyl-L-ornithine + L-Glutamate <=> N-Acetyl-L-glutamate + L Ornithine | cytosol | 2.3.1.35 | contig00013_65 | -
Dihydroxy acid dehydratase  2 3 dihydroxy 3 methylpentanoate | (R)-2,3-Dihydroxy-3-methylpentanoate => R 2 Oxo 3 methylpentanoate + H2O | cytosol | - | contig00007_150 | -
Isoleucine dehydrogenase | H2O + L-Isoleucine + NAD+ <=> R 2 Oxo 3 methylpentanoate + H+ + NADH + Ammonium | cytosol | 1.4.1.20, 1.4.1.9 | - | -
2 3 diketo 5 methylthiopentyl 1 phosphate enolase | 2,3-diketo-5-methylthio-1-phosphopentane <=> 2 hydroxy 3 keto 5 methylthiopentenyl 1 phosphate + H+ | cytosol | 3.1.3.77, 5.3.2.5 | contig00008_26 | -
2 hydroxy 3 keto 5 methylthiopentenyl 1 phosphate phophatase | 2 hydroxy 3 keto 5 methylthiopentenyl 1 phosphate + H2O => 1 2 dihydroxy 3 keto 5 methylthiopentene + H+ + Phosphate | cytosol | - | contig00008_27 | -
3 hydroxyisobutyryl CoA hydrolase | H2O + S 3 Hydroxyisobutyryl CoA C25H38N7O18P3S => 3-Hydroxy-2-methylpropanoate + CoA + 2 H+ | cytosol | 3.1.2.4 | - | -
3 hydroxyisobutyrate dehydrogenase | 3-Hydroxy-2-methylpropanoate + NAD+ => 2-Methyl-3-oxopropanoate + H+ + NADH | cytosol | - | contig00022_29 | -
Imidazole glycerol 3 phosphate synthase | L-Glutamine + 5-[(5-phospho-1-deoxyribulos-1-ylamino)methylideneamino]-1-(5-phosphoribosyl)imidazole-4-carboxamide => 5-Amino-1-(5-Phospho-D-ribosyl)imidazole-4-carboxamide + D-erythro-1-(Imidazol-4-yl)glycerol 3-phosphate + L-Glutamate + H+ | cytosol | 2.4.2.-, 4.1.3.- | contig00006_156 | -
Imidazoleglycerol phosphate dehydratase | D-erythro-1-(Imidazol-4-yl)glycerol 3-phosphate => H2O + 3-(Imidazol-4-yl)-2-oxopropyl phosphate | cytosol | 4.2.1.19 | contig00006_159 | -
L amino acid ligase  L glycine L glycine | ATP + 2 Glycine => ADP + Glycylglycine + H+ + Phosphate | cytosol | - | contig00016_66 | -
L methionine R oxide reductase  trdrd | L methionine R oxide + Reduced thioredoxin => H2O + L-Methionine + Oxidized thioredoxin | cytosol | - | - | -
L methionine S oxide reductase  H2O2 | Hydrogen peroxide + L-Methionine => H2O + L Methionine S oxide | cytosol | - | contig00030_48 | -
L methionine S oxide reductase  trdrd | L Methionine S oxide + Reduced thioredoxin => H2O + L-Methionine + Oxidized thioredoxin | cytosol | 1.8.4.13, 1.8.4.14 | contig00030_48 | -
Phosphoribosyl AMP cyclohydrolase | H2O + 1-(5-Phosphoribosyl)-AMP => 1-(5-Phosphoribosyl)-5-[(5-phosphoribosylamino)methylideneamino]imidazole-4-carboxamide | cytosol | 3.5.4.19 | contig00006_155 | -
Sulfinoalanine decarboxylase | L-Cysteate + H+ => CO2 + Taurine | cytosol | 4.1.1.15, 4.1.1.29 | - | -
O succinylhomoserine lyase  methanethiol | Methanethiol + O-Succinyl-L-homoserine => H+ + L-Methionine + Succinate | cytosol | 4.2.99.9 | contig00005_141 | -
Tryptophanase  L cysteine | L-Cysteine + H2O => Hydrogen sulfide + Ammonium + Pyruvate | cytosol | 4.4.1.1, 4.4.1.28, 4.4.1.8 | contig00036_15 | -
2 keto 4 methylthiobutyrate transamination | 2-keto-4-methylthiobutyrate + L-Aspartate => L-Methionine + Oxaloacetate | cytosol | - | contig00008_22 | -

Subsystem: Amino acids and related molecules